One subsystem of Bacteroides_thetaiotaomicron_VPI_5482&Escherichia_coli_str_K_12_substr_MG1655 (Aruldoss-Immanuel/Community_model), a genome-scale metabolic model of Bacteroides thetaiotaomicron: 61 reactions and 86 genes.

reaction | equation | compartment | EC | gene rule | PMID
Acetyl Coenzyme A Synthetase | acetate + ATP + Coenzyme A => Acetyl-CoA + AMP + Diphosphate | c org1 | - | 6666666.58896.peg.1445_org1 | -
pyruvate dehydrogenase (dihydrolipoamide) reversible | S-Acetyldihydrolipoamide + Coenzyme A <=> Acetyl-CoA + dihydrolipoamide | c org1 | - | 6666666.58896.peg.329_org1 | -
pyruvate dehydrogenase (dihydrolipoamide dehydrogenase) | dihydrolipoamide + Nicotinamide adenine dinucleotide => proton + lipoamide + Nicotinamide adenine dinucleotide - reduced | c org1 | - | 6666666.58896.peg.3404_org1 or 6666666.58896.peg.1643_org1 or 6666666.58896.peg.327_org1 | -
pyruvate dehydrogenase (lipoamide) | proton + lipoamide + pyruvate => S-Acetyldihydrolipoamide + carbon dioxide | c org1 | - | - | -
alcohol dehydrogenase (ethanol) | ethanol + Nicotinamide adenine dinucleotide <=> acetaldehyde + proton + Nicotinamide adenine dinucleotide - reduced | c org1 | - | 6666666.58896.peg.4716_org1 or 6666666.58896.peg.3861_org1 | -
Enolase | D-Glycerate 2-phosphate <=> Water + Phosphoenolpyruvate | c org1 | - | 226186.12.peg.4653_org1 | -
Pyruvate Kinase | ADP + proton + Phosphoenolpyruvate => ATP + pyruvate | c org1 | - | 6666666.58896.peg.3034_org1 | -
L-Lactate Dehydrogenase | (S)-lactate + Nicotinamide adenine dinucleotide <=> proton + Nicotinamide adenine dinucleotide - reduced + pyruvate | c org1 | - | 226186.12.peg.4535_org1 and 226186.12.peg.4537_org1 and 226186.12.peg.4538_org1 | -
Pyruvate,phosphate dikinase. | ATP + hydrogenphosphate + pyruvate => AMP + proton + Phosphoenolpyruvate + Diphosphate | c org1 | - | 6666666.58896.peg.678_org1 | -
fructose-1-phosphate kinase | ATP + D-Fructose 1-phosphate => ADP + D-Fructose 1,6-bisphosphate + proton | c org1 | - | - | -
Fructose-Bisphosphate Aldolase | D-Fructose 1,6-bisphosphate <=> Dihydroxyacetone phosphate + Glyceraldehyde 3-phosphate | c org1 | - | 6666666.58896.peg.1166_org1 or 6666666.58896.peg.1770_org1 or 6666666.58896.peg.1803_org1 | -
Triose-Phosphate Isomerase | Dihydroxyacetone phosphate <=> Glyceraldehyde 3-phosphate | c org1 | - | 6666666.58896.peg.4186_org1 | -
Glyceraldehyde-3-Phosphate Dehydrogenase | Glyceraldehyde 3-phosphate + Nicotinamide adenine dinucleotide + hydrogenphosphate <=> 3-Phospho-D-glyceroyl phosphate + proton + Nicotinamide adenine dinucleotide - reduced | c org1 | - | 226186.12.peg.4336_org1 | -
Phosphoglycerate Kinase | 3-Phospho-D-glycerate + ATP <=> 3-Phospho-D-glyceroyl phosphate + ADP | c org1 | - | 6666666.58896.peg.1783_org1 | -
Fructose-Bisphosphatase | D-Fructose 1,6-bisphosphate + Water => D-Fructose 6-phosphate + hydrogenphosphate | c org1 | - | 6666666.58896.peg.1306_org1 | -
beta-D-Glucose 6-phosphate ketol-isomerase | beta-D-glucose 6-phosphate <=> D-Fructose 6-phosphate | c org1 | - | 6666666.58896.peg.2282_org1 | -
Phosphofructokinase | ATP + D-Fructose 6-phosphate => ADP + D-Fructose 1,6-bisphosphate + proton | c org1 | - | 6666666.58896.peg.1162_org1 or 6666666.58896.peg.2215_org1 or 6666666.58896.peg.3587_org1 | -
Pyrophosphate--fructose 6-phosphate 1-phosphotransferase, beta subunit (EC 2.7.1.90) | D-Fructose 6-phosphate + Diphosphate => D-Fructose 1,6-bisphosphate + proton + hydrogenphosphate | c org1 | - | 6666666.58896.peg.325_org1 | -
Glucose-6-Phosphate Isomerase | D-Glucose 6-phosphate <=> D-Fructose 6-phosphate | c org1 | - | 6666666.58896.peg.2282_org1 | -
aldose 1-epimerase (glucose), reversible | beta D-glucose <=> D-glucose | c org1 | - | 6666666.58896.peg.3044_org1 or 6666666.58896.peg.3772_org1 or 6666666.58896.peg.393_org1 or 6666666.58896.peg.3769_org1 or 6666666.58896.peg.378_org1 | -
Hexokinase (D-Glucose:ATP) | ATP + D-glucose => ADP + D-Glucose 6-phosphate + proton | c org1 | - | 6666666.58896.peg.2600_org1 | -
alpha-D-Glucose 6-phosphate ketol-isomerase | D-Glucose 6-phosphate <=> beta-D-glucose 6-phosphate | c org1 | - | 6666666.58896.peg.2282_org1 | -
phosphoglucomutase | beta D-Glucose 1-phosphate <=> beta-D-glucose 6-phosphate | c org1 | - | 6666666.58896.peg.2285_org1 | -
Phosphoglucomutase | D-Glucose 1-phosphate <=> D-Glucose 6-phosphate | c org1 | - | 226186.12.peg.1582_org1 or 226186.12.peg.2189_org1 | -
ATPD-glucose 6-phosphotransferase | ATP + beta D-glucose => ADP + beta-D-glucose 6-phosphate + proton | c org1 | - | (6666666.58896.peg.2668_org1 or 6666666.58896.peg.4958_org1) or 6666666.58896.peg.2600_org1 | -
Phosphofructokinase | ATP + D-Tagatose 6-phosphate => ADP + proton + D-Tagatose 1,6-biphosphate | c org1 | - | 6666666.58896.peg.2215_org1 or 6666666.58896.peg.1162_org1 or 6666666.58896.peg.3587_org1 | -
Phosphoglycerate Mutase | D-Glycerate 2-phosphate <=> 3-Phospho-D-glycerate | c org1 | - | 226186.12.peg.1129_org1 or 6666666.58896.peg.1771_org1 or 226186.12.peg.3486_org1 | -
6-phospho-beta-glucosidase | Water + Salicin 6-phosphate => 2-(Hydroxymethyl)phenol + D-Glucose 6-phosphate | c org2 | - | 511145.12.peg.2996_org2 or 511145.12.peg.3844_org2 | -
alpha-D-Glucose 6-phosphate ketol-isomerase | D-Glucose 6-phosphate <=> beta-D-glucose 6-phosphate | c org2 | - | 511145.12.peg.4138_org2 | -
beta-D-Glucose 6-phosphate ketol-isomerase | beta-D-glucose 6-phosphate <=> D-Fructose 6-phosphate | c org2 | - | 511145.12.peg.4138_org2 | -
Phosphofructokinase | ATP + D-Fructose 6-phosphate => ADP + D-Fructose 1,6-bisphosphate + proton | c org2 | - | 511145.12.peg.1794_org2 or 511145.12.peg.4032_org2 | -
Fructose-Bisphosphate Aldolase | D-Fructose 1,6-bisphosphate <=> Dihydroxyacetone phosphate + Glyceraldehyde 3-phosphate | c org2 | - | 511145.12.peg.2174_org2 or 511145.12.peg.3020_org2 | -
Triose-Phosphate Isomerase | Dihydroxyacetone phosphate <=> Glyceraldehyde 3-phosphate | c org2 | - | 511145.12.peg.4036_org2 | -
Glyceraldehyde-3-Phosphate Dehydrogenase | Glyceraldehyde 3-phosphate + Nicotinamide adenine dinucleotide + hydrogenphosphate <=> 3-Phospho-D-glyceroyl phosphate + proton + Nicotinamide adenine dinucleotide - reduced | c org2 | - | (511145.12.peg.1479_org2 and 511145.12.peg.1480_org2 and 511145.12.peg.1481_org2) or 511145.12.peg.1852_org2 | -
Acylphosphatase | 3-Phospho-D-glyceroyl phosphate + Water => 3-Phospho-D-glycerate + proton + hydrogenphosphate | c org2 | - | 511145.12.peg.1003_org2 | -
Phosphoglycerate Kinase | 3-Phospho-D-glycerate + ATP <=> 3-Phospho-D-glyceroyl phosphate + ADP | c org2 | - | 511145.12.peg.3021_org2 | -
Phosphoglycerate Mutase | D-Glycerate 2-phosphate <=> 3-Phospho-D-glycerate | c org2 | - | 511145.12.peg.3732_org2 or 511145.12.peg.4544_org2 or 511145.12.peg.780_org2 | -
Fructose-Bisphosphatase | D-Fructose 1,6-bisphosphate + Water => D-Fructose 6-phosphate + hydrogenphosphate | c org2 | - | 511145.12.peg.3025_org2 or 511145.12.peg.4042_org2 or 511145.12.peg.4363_org2 | -
Glucose-6-Phosphate Isomerase | D-Glucose 6-phosphate <=> D-Fructose 6-phosphate | c org2 | - | 511145.12.peg.4138_org2 | -
phosphoglucomutase | beta D-Glucose 1-phosphate <=> beta-D-glucose 6-phosphate | c org2 | - | 511145.12.peg.1373_org2 | -
Phosphoglucomutase | D-Glucose 1-phosphate <=> D-Glucose 6-phosphate | c org2 | - | 511145.12.peg.717_org2 or 511145.12.peg.1373_org2 | -
Salicin 6 phosphate glucohydrolase | Water + Salicin 6-phosphate => 2-(Hydroxymethyl)phenol + beta-D-glucose 6-phosphate | c org2 | - | 511145.12.peg.2808_org2 or 511145.12.peg.2996_org2 or 511145.12.peg.3844_org2 | -
Arbutin 6-phosphate glucohydrolase | Arbutin 6-phosphate + Water => D-Glucose 6-phosphate + Hydroquinone | c org2 | - | 511145.12.peg.2996_org2 or 511145.12.peg.3844_org2 | -
Arbutin 6-phosphate glucohydrolase | Arbutin 6-phosphate + Water => beta-D-glucose 6-phosphate + Hydroquinone | c org2 | - | 511145.12.peg.2808_org2 or 511145.12.peg.2996_org2 or 511145.12.peg.3844_org2 | -
Acetyl Coenzyme A Synthetase | acetate + ATP + Coenzyme A => Acetyl-CoA + AMP + Diphosphate | c org2 | - | 511145.12.peg.4192_org2 | -
pyruvate dehydrogenase (dihydrolipoamide) reversible | S-Acetyldihydrolipoamide + Coenzyme A <=> Acetyl-CoA + dihydrolipoamide | c org2 | - | 511145.12.peg.117_org2 | -
pyruvate dehydrogenase (dihydrolipoamide dehydrogenase) | dihydrolipoamide + Nicotinamide adenine dinucleotide => proton + lipoamide + Nicotinamide adenine dinucleotide - reduced | c org2 | - | 511145.12.peg.118_org2 or 511145.12.peg.118_org2 or 511145.12.peg.311_org2 | -
pyruvate dehydrogenase (lipoamide) | proton + lipoamide + pyruvate => S-Acetyldihydrolipoamide + carbon dioxide | c org2 | - | - | -
alcohol dehydrogenase (ethanol) | ethanol + Nicotinamide adenine dinucleotide <=> acetaldehyde + proton + Nicotinamide adenine dinucleotide - reduced | c org2 | - | 511145.12.peg.1290_org2 or 511145.12.peg.1545_org2 or 511145.12.peg.332_org2 or 511145.12.peg.3705_org2 or 511145.12.peg.4400_org2 | -
6-phospho-beta-glucosidase | 6-Phospho-beta-D-glucosyl-(1,4)-D-glucose + Water => D-Glucose 6-phosphate + D-glucose | c org2 | - | 511145.12.peg.2996_org2 or 511145.12.peg.3844_org2 | -
Glucose-1-phosphatase | D-Glucose 1-phosphate + Water <=> D-glucose + hydrogenphosphate | c org2 | - | 511145.12.peg.1038_org2 | -
aldose 1-epimerase (glucose), reversible | beta D-glucose <=> D-glucose | c org2 | - | 511145.12.peg.782_org2 | -
Hexokinase (D-Glucose:ATP) | ATP + D-glucose => ADP + D-Glucose 6-phosphate + proton | c org2 | - | 511145.12.peg.2486_org2 | -
Enolase | D-Glycerate 2-phosphate <=> Water + Phosphoenolpyruvate | c org2 | - | 511145.12.peg.2879_org2 | -
Pyruvate Kinase | ADP + proton + Phosphoenolpyruvate => ATP + pyruvate | c org2 | - | 511145.12.peg.1747_org2 or 511145.12.peg.1933_org2 | -
L-Lactate Dehydrogenase | (S)-lactate + Nicotinamide adenine dinucleotide <=> proton + Nicotinamide adenine dinucleotide - reduced + pyruvate | c org2 | - | (511145.12.peg.314_org2 and 511145.12.peg.315_org2 and 511145.12.peg.316_org2) or 511145.12.peg.3724_org2 | -
phosphoenolpyruvate synthase | ATP + Water + pyruvate => AMP + 2 proton + Phosphoenolpyruvate + hydrogenphosphate | c org2 | - | 511145.12.peg.1773_org2 | -
fructose-1-phosphate kinase | ATP + D-Fructose 1-phosphate => ADP + D-Fructose 1,6-bisphosphate + proton | c org2 | - | 511145.12.peg.2253_org2 | -
glucose-1-phosphate adenylyltransferase | ATP + D-Glucose 1-phosphate + proton => ADP alpha-D-glucoside(2-) + Diphosphate | c org2 | - | 511145.12.peg.3527_org2 | -
ATPD-glucose 6-phosphotransferase | ATP + beta D-glucose => ADP + beta-D-glucose 6-phosphate + proton | c org2 | - | 511145.12.peg.2486_org2 | -
Phosphofructokinase | ATP + D-Tagatose 6-phosphate => ADP + proton + D-Tagatose 1,6-biphosphate | c org2 | - | 511145.12.peg.2172_org2 or 511145.12.peg.3226_org2 | -

Genes: 6666666.58896.peg.1445_org1, 6666666.58896.peg.4716_org1, 6666666.58896.peg.3861_org1, 226186.12.peg.4653_org1, 6666666.58896.peg.1166_org1, 6666666.58896.peg.1770_org1, 6666666.58896.peg.1803_org1, 6666666.58896.peg.1306_org1, 6666666.58896.peg.2282_org1, 6666666.58896.peg.3044_org1, 6666666.58896.peg.3772_org1, 6666666.58896.peg.393_org1, 6666666.58896.peg.3769_org1, 6666666.58896.peg.378_org1, 226186.12.peg.4336_org1, 6666666.58896.peg.2600_org1, 6666666.58896.peg.2668_org1, 6666666.58896.peg.4958_org1, 226186.12.peg.4535_org1, 226186.12.peg.4537_org1, 226186.12.peg.4538_org1, 6666666.58896.peg.329_org1, 6666666.58896.peg.3404_org1, 6666666.58896.peg.1643_org1, 6666666.58896.peg.327_org1, 6666666.58896.peg.1162_org1, 6666666.58896.peg.2215_org1, 6666666.58896.peg.3587_org1, 6666666.58896.peg.325_org1, 6666666.58896.peg.1783_org1, 226186.12.peg.1129_org1, 6666666.58896.peg.1771_org1, 226186.12.peg.3486_org1, 226186.12.peg.1582_org1, 226186.12.peg.2189_org1, 6666666.58896.peg.2285_org1, 6666666.58896.peg.678_org1, 6666666.58896.peg.3034_org1, 6666666.58896.peg.4186_org1, 511145.12.peg.2996_org2, 511145.12.peg.3844_org2, 511145.12.peg.2808_org2, 511145.12.peg.4192_org2, 511145.12.peg.1003_org2, 511145.12.peg.1290_org2, 511145.12.peg.1545_org2, 511145.12.peg.332_org2, 511145.12.peg.3705_org2, 511145.12.peg.4400_org2, 511145.12.peg.2879_org2, 511145.12.peg.2174_org2, 511145.12.peg.3020_org2, 511145.12.peg.3025_org2, 511145.12.peg.4042_org2, 511145.12.peg.4363_org2, 511145.12.peg.2253_org2, 511145.12.peg.1038_org2, 511145.12.peg.4138_org2, 511145.12.peg.782_org2, 511145.12.peg.1479_org2, 511145.12.peg.1480_org2, 511145.12.peg.1481_org2, 511145.12.peg.1852_org2, 511145.12.peg.3527_org2, 511145.12.peg.2486_org2, 511145.12.peg.314_org2, 511145.12.peg.315_org2, 511145.12.peg.316_org2, 511145.12.peg.3724_org2, 511145.12.peg.117_org2, 511145.12.peg.118_org2, 511145.12.peg.311_org2, 511145.12.peg.1794_org2, 511145.12.peg.4032_org2, 511145.12.peg.2172_org2, 511145.12.peg.3226_org2, 511145.12.peg.3021_org2, 511145.12.peg.3732_org2, 511145.12.peg.4544_org2, 511145.12.peg.780_org2, 511145.12.peg.717_org2, 511145.12.peg.1373_org2, 511145.12.peg.1773_org2, 511145.12.peg.1747_org2, 511145.12.peg.1933_org2, 511145.12.peg.4036_org2

Subsystem: Glycolysis/gluconeogenesis